Pathway: Vancomycin resistance - Bifidobacterium longum BXY01
KEGG pathway blx01502
Organism: Bifidobacterium longum BXY01 (Prokaryotes > Bacteria > Actinomycetota > Bifidobacterium)
The steps and any description are KEGG's general ones. This genome's genes are matched to them by orthology.
Class: Human Diseases > Drug resistance: antimicrobial

[Genes]
- GS08_01525: D-alanine--D-alanine ligase [K01921; EC 6.3.2.4]
- GS08_02815: alanine racemase [K01775; EC 5.1.1.1]
- GS08_06755: UDP-N-acetylmuramoyl-tripeptide--D-alanyl-D-alanine ligase [K01929; EC 6.3.2.10]
- GS08_06750: phospho-N-acetylmuramoyl-pentapeptide-transferase [K01000; EC 2.7.8.13]
- GS08_06735: UDP-diphospho-muramoylpentapeptide beta-N-acetylglucosaminyltransferase [K02563; EC 2.4.1.227]
